One subsystem of Path2Models BMID000000140227, a genome-scale metabolic model of Burkholderia mallei (strain NCTC 10247): 3 reactions and 3 genes.
The model assigns no subsystems; reactions are grouped by the KEGG pathway of their KEGG reaction, so a group may be only a fragment of its pathway. Arrows are two-way because the pipeline did not curate directions.

1. 2,3-dihydro-2,3-dihydroxybenzoate:NAD+ oxidoreductase, EC 1.3.1.28
   H(+) + NADH(2-) + 2,3-dihydroxybenzoate ⇌ 2,3-dihydroxy-2,3-dihydrobenzoate + NAD(+)  (intracellular)
   KEGG R01505

2. Isochorismate pyruvate-hydrolase, EC 3.3.2.1
   H2O + isochorismate(2-) ⇌ 2,3-dihydroxy-2,3-dihydrobenzoate + pyruvate  (intracellular)
   Genes: MetaCyc_GH97_3744_MONOMER or MetaCyc_GH97_5455_MONOMER
   KEGG R03037

3. chorismate hydroxymutase, EC 5.4.4.2, 5.4.99.6
   chorismate(2-) ⇌ isochorismate(2-)  (intracellular)
   Genes: MetaCyc_GH97_5429_MONOMER
   KEGG R01717

Genes: MetaCyc_GH97_3744_MONOMER, MetaCyc_GH97_5455_MONOMER, MetaCyc_GH97_5429_MONOMER

Subsystem: Biosynthesis of siderophore group nonribosomal peptides